indole-3-acetate biosynthesis II in an organism or community that the file does not name
Subsystem of output_orthofinder_from_UTI89 (PaulineGHG/aucomana), a genome-scale metabolic model of an organism or community that the file does not name. It holds 3 reactions and 8 genes.

1. putative amidase (RXN-1404)
   (indol-3-yl)acetonitrile + 2 H2O -> (indol-3-yl)acetate + ammonium  (cytosol)
   Genes: LF82_2598

2. putative amidase (RXNN-404)
   (indol-3-yl)acetamide + H2O -> (indol-3-yl)acetate + ammonium  (cytosol)
   Genes: (LF82_3458) or (LF82_3214) or (LF82_2598)

3. putative aminotransferase (TRYPTOPHAN-AMINOTRANSFERASE-RXN)
   L-tryptophan + 2-oxoglutarate <-> (indol-3-yl)pyruvate + L-glutamate  (cytosol)
   Genes: (LF82_2339) or (LF82_3052) or (LF82_3077) or (LF82_2801) or (LF82_0174)